Biosynthesis of siderophore group nonribosomal peptides in Pseudomonas aeruginosa UCBPP-PA14
Subsystem of iPAU1129 (draeger-lab/SBMLsqueezer), a genome-scale metabolic model of Pseudomonas aeruginosa UCBPP-PA14. It holds 10 reactions and 18 genes.

1. L-ornithine 5-monooxygenase, EC 1.14.13.-
   NADPH + O2 + Ornithine -> H2O + NADP + N5-hydroxy-L-ornithine  (cytoplasm)
   Genes: PA14_33810

2. hydroxy-L-ornithine formylase
   N5-hydroxy-L-ornithine + 10-Formyltetrahydrofolate -> Tetrahydrofolate + N5-formyl-N5-hydroxy-L-ornithine  (cytoplasm)
   Genes: PA14_33700

3. ferribactin synthase complex
   L-Glutamate + 2 L-Threonine + L-Arginine + 2 L-Serine + L-Tyrosine + L-2,4-Diaminobutyrate + 2 N5-formyl-N5-hydroxy-L-ornithine + L-Lysine -> 2 H+ + 12 H2O + ferribactin  (cytoplasm)
   Genes: PA14_33650 and PA14_33630 and PA14_33610 and PA14_33280

4. maturation of pyoverdine I
   O2 + ferribactin -> H2O + pyoverdine  (cytoplasm)
   Genes: PA14_33690

5. isochorismatase, EC 3.3.2.1
   H2O + Isochorismate -> Pyruvate + 2,3-Dihydroxy-2,3-dihydrobenzoate  (cytoplasm)
   Genes: PA14_39925 or PA14_09450

6. isochorismate pyruvate lyase, EC 4.2.99.21
   Isochorismate -> Pyruvate + SALC  (cytoplasm)
   Genes: PA14_09220

7. pyochelin synthase complex
   NADPH + SALC + 2 L-Cysteine + S-Adenosyl-L-methionine <-> 4 H2O + NADP + Pyochelin + S-Adenosyl-homocysteine  (cytoplasm)
   Genes: PA14_09240 and PA14_09270 and PA14_09280 and PA14_09290

8. Dha production from EPch-like siderophore synthase complex
   NADPH + SALC + L-Cysteine + S-Adenosyl-L-methionine <-> 4 H2O + NADP + S-Adenosyl-homocysteine + Dihydroaeruginoic acid  (cytoplasm)
   Genes: PA14_54910 and PA14_54930 and PA14_54940

9. 2,3-dihydroxybenzoate adenylate synthase, EC 2.7.7.58
   H+ + ATP + 2,3-Dihydroxybenzoate <-> PPi + (2,3-Dihydroxybenzoyl)adenylate  (cytoplasm)

10. enterochelin synthase, EC 6.3.2.14
   3 (2,3-Dihydroxybenzoyl)adenylate + 3 (L-Seryl)adenylate <-> 9 H+ + 6 AMP + Enterobactin  (cytoplasm)
   Genes: PA14_49340

Genes: PA14_09240, PA14_09270, PA14_09280, PA14_09290, PA14_33810, PA14_39925, PA14_09450, PA14_33650, PA14_33630, PA14_33610, PA14_33280, PA14_49340, PA14_33700, PA14_09220, PA14_33690, PA14_54910, PA14_54930, PA14_54940